Protein export - Polynucleobacter sp. SHI8
KEGG pathway poln03060
Organism: Polynucleobacter sp. SHI8 (Prokaryotes > Bacteria > Betaproteobacteria > Polynucleobacter)
The steps and any description are KEGG's general ones. This genome's genes are matched to them by orthology.
Only part of this genome's gene assignments is listed here.
Class: Genetic Information Processing > Folding, sorting and degradation

The protein export is the active transport of proteins from the cytoplasm to the exterior of the cell, or to the periplasmic compartment in Gram-negative bacteria. The sec dependent pathway is the general protein export system that transports newly synthesized proteins into or across the cell membrane. The translocation channel is formed from a conserved trimeric membrane protein complex, called the Sec61/SecY complex. The twin-arginine translocation (Tat) pathway is another protein transport system that transports folded proteins in bacteria, archaea, and chloroplasts. Many Tat systems comprise three functionally different membrane proteins, TatA, TatB, and TatC, but TatA and TatE seem to have overlapping functions, with TatA having by far the more important role.

Genes
* secA (PSHI8_01900): preprotein translocase subunit SecA [K03070; EC 7.4.2.8]
* secB (PSHI8_22420): preprotein translocase subunit SecB [K03071]
* secE (PSHI8_00410): preprotein translocase subunit SecE [K03073]
* secF (PSHI8_20600): preprotein translocase subunit SecF [K03074]
* secG (PSHI8_06440): preprotein translocase subunit SecG [K03075]
* secY (PSHI8_00740): preprotein translocase subunit SecY [K03076]
* lep (PSHI8_14390): signal peptidase I [K03100; EC 3.4.21.89]
* lspA (PSHI8_20090): signal peptidase II [K03101; EC 3.4.23.36]
* ffh (PSHI8_02150): signal recognition particle subunit SRP54 [K03106; EC 3.6.5.4]
* ftsY (PSHI8_22220): fused signal recognition particle receptor [K03110]
* tatE (PSHI8_01230): sec-independent protein translocase protein TatA [K03116]
* tatB (PSHI8_01240): sec-independent protein translocase protein TatB [K03117]
* tatC (PSHI8_01250): sec-independent protein translocase protein TatC [K03118]
* yajC (PSHI8_20580): preprotein translocase subunit YajC [K03210]
* yidC (PSHI8_24450): YidC/Oxa1 family membrane protein insertase [K03217]
